AGORA2 Bacteroides uniformis CL03T12C37: NAD metabolism
Organism: Bacteroides uniformis CL03T12C37
18 reactions and 25 genes.

1. L-aspartate oxidase, EC 1.4.3.16
   L-aspartate + H2O + O2 -> Hydrogen peroxide + Ammonium + Oxaloacetate  (cytosol)
   Genes: nadB or HMPREF1073_RS15845

2. L-aspartate oxidase, EC 1.4.3.16
   L-aspartate + Fumarate -> H+ + Iminoaspartate + Succinate  (cytosol)

3. quinolinate synthase, EC 4.1.99.-
   Dihydroxyacetone phosphate + Iminoaspartate -> 2 H2O + phosphate + quinolinate(2-)  (cytosol)
   Genes: 997890.3.3294.peg

4. Nicotinate-Nucleotide Diphosphorylase (Carboxylating), EC 2.4.2.19
   2 H+ + 5-Phospho-alpha-D-ribose 1-diphosphate + quinolinate(2-) -> CO2 + Nicotinate D-ribonucleotide + Diphosphate  (cytosol)
   Genes: 997890.3.865.peg

5. Nicotinate-Nucleotide Adenylyltransferase, EC 2.7.7.1, 2.7.7.18
   ATP + H+ + Nicotinate D-ribonucleotide -> Deamino-NAD+ + Diphosphate  (cytosol)
   Genes: 997890.3.340_4.peg

6. NAD synthase (nh3), EC 6.3.1.5, 6.3.5.1
   ATP + Deamino-NAD+ + Ammonium -> AMP + H+ + NAD+ + Diphosphate  (cytosol)
   Genes: 997890.3.2247.peg

7. NAD Synthase (Glutamine-Hydrolysing), EC 6.3.5.1
   ATP + Deamino-NAD+ + L-glutamine + H2O -> AMP + L-glutamate + H+ + NAD+ + Diphosphate  (cytosol)
   Genes: HMPREF1073_RS10875 or WP_005835720.1

8. Nicotinate-nucleotide dimethylbenzimidazole phosphoribosyltransferase, EC 2.4.2.21
   5,6-Dimethylbenzimidazole + Nicotinate D-ribonucleotide -> N1-(5-Phospho-alpha-D-ribosyl)-5,6-dimethylbenzimidazole + H+ + Nicotinate  (cytosol)
   Genes: WP_005836949.1 or HMPREF1073_RS07200

9. NAPRTase, EC 2.4.2.11
   H+ + Nicotinate + 5-Phospho-alpha-D-ribose 1-diphosphate -> Nicotinate D-ribonucleotide + Diphosphate  (cytosol)
   Genes: pncB or HMPREF1073_RS07260

10. Nicotinate D-Ribonucleotide Phosphohydrolase, EC 3.1.3.-, 3.1.3.5
   H2O + Nicotinate D-ribonucleotide -> Nicotinate D-ribonucleoside + phosphate  (cytosol)
   Genes: WP_005834787.1 or HMPREF1073_RS12990 or HMPREF1073_RS12995 or HMPREF1073_RS10515

11. Nicotinate D-Ribonucleoside Kinase, EC 2.7.1.173
   ATP + Nicotinate D-ribonucleoside -> ADP + H+ + Nicotinate D-ribonucleotide  (cytosol)

12. nucleotide phosphatase, EC 2.4.2.1
   H+ + Nicotinate + alpha-D-Ribose 1-phosphate <-> Nicotinate D-ribonucleoside + phosphate  (cytosol)
   Genes: (HMPREF1073_RS20090 or HMPREF1073_RS11440) or QWU49_RS09735

13. L-aspartate oxidase, EC 1.4.3.16
   L-aspartate + O2 -> Hydrogen peroxide + H+ + Iminoaspartate  (cytosol)
   Genes: 997890.3.3280.peg

14. NAD Kinase, EC 2.7.1.23
   ATP + NAD+ -> ADP + H+ + NADP+  (cytosol)
   Genes: HMPREF1073_RS00475 or WP_034523248.1

15. NAD kinase (dTTP), EC 2.7.1.23
   dTTP + NAD+ -> dTDP + H+ + NADP+  (cytosol)
   Genes: HMPREF1073_RS00475 or WP_034523248.1

16. nicotinamide-nucleotide adenylyltransferase, EC 2.7.7.1, 2.7.7.18
   ATP + H+ + NMN -> NAD+ + Diphosphate  (cytosol)
   Genes: QWU49_RS05990 or HMPREF1073_RS01680

17. NMN phosphatase, EC 3.1.3.2
   ADP + H+ + NMN -> ATP + N-Ribosylnicotinamide  (cytosol)
   Genes: HMPREF1073_RS14170

18. Purine-Nucleoside Phosphorylase, EC 2.4.2.-, 2.4.2.1
   phosphate + N-Ribosylnicotinamide <-> H+ + Nicotinamide + alpha-D-Ribose 1-phosphate  (cytosol)
   Genes: (HMPREF1073_RS20090 or HMPREF1073_RS11440) or QWU49_RS09735

Genes: nadB, HMPREF1073_RS15845, 997890.3.3280.peg, HMPREF1073_RS00475, WP_034523248.1, 997890.3.2247.peg, HMPREF1073_RS10875, WP_005835720.1, pncB, HMPREF1073_RS07260, QWU49_RS05990, HMPREF1073_RS01680, HMPREF1073_RS14170, 997890.3.340_4.peg, WP_005836949.1, HMPREF1073_RS07200, 997890.3.865.peg, HMPREF1073_RS20090, HMPREF1073_RS11440, QWU49_RS09735, WP_005834787.1, HMPREF1073_RS12990, HMPREF1073_RS12995, HMPREF1073_RS10515, 997890.3.3294.peg